Methylglyoxal Metabolism in Escherichia coli (genome 562.50567)
Subsystem of BiGGr 562_50567, a genome-scale metabolic model of Escherichia coli (genome 562.50567). It holds 9 reactions and 10 genes.
The model file names no subsystems; reactions are grouped by the subsystem or pathway that their identifiers have in BiGG, VMH, KEGG or MetaCyc, so a group may be only a fragment of its pathway.

reaction | equation | compartment | EC | gene rule | PMID
MGSA: methylglyoxal synthase | glycerone phosphate(2-) => methylglyoxal + phosphate | cytosol | 4.2.3.3 | DKLOCOCN_03323 | -
LGTHL: lactoylglutathione lyase | glutathionate(1-) + methylglyoxal => (R)-S-lactoylglutathionate(1-) | cytosol | 4.4.1.5 | DKLOCOCN_02644 | -
GLYOX: hydroxyacylglutathione hydrolase | H2O + (R)-S-lactoylglutathionate(1-) => glutathionate(1-) + hydron + (R)-lactate | cytosol | 3.1.2.6 | DKLOCOCN_04160 | -
ALR2: aldose reductase (methylglyoxal) | hydron + methylglyoxal + NADPH(4-) => hydroxyacetone + NADP(3-) | cytosol | 1.1.1, 1.1.1.- | DKLOCOCN_01032 or DKLOCOCN_04165 or DKLOCOCN_02516 or DKLOCOCN_01041 | -
LALDO3: L-Lactaldehyde:NADP+ 1-oxidoreductase | hydron + methylglyoxal + NADPH(4-) => (S)-lactaldehyde + NADP(3-) | cytosol | 1.1.1.283, 1.2.1.49 | - | -
LALDO2x: D-Lactaldehyde:NAD+ 1-oxidoreductase | hydron + methylglyoxal + NADH(2-) => (R)-lactaldehyde + NAD(1-) | cytosol | 1.1.1.78, 1.1.1.79 | DKLOCOCN_04968 | -
ALR2x: aldose reductase (methylglyoxal) (nadh) | hydron + methylglyoxal + NADH(2-) => hydroxyacetone + NAD(1-) | cytosol | - | DKLOCOCN_02526 | -
GLYOX3: glyoxalase III | H2O + methylglyoxal => hydron + (R)-lactate | cytosol | 4.2.1.130 | DKLOCOCN_02342 | -
AACTOOR: Aminoacetone:oxygen oxidoreductase(deaminating)(flavin-containing) | ammonioacetone + H2O + dioxygen => hydrogen peroxide + methylglyoxal + ammonium | cytosol | 1.4.3.21, 1.4.3.4, 1.4.3.6 | - | -